EX_glcn_e10.0-EX_tyr__L_e15.0Context_Model (extrevaro/e-merlin): Purine and Pyrimidine Biosynthesis
Organism: Escherichia coli str. K-12 substr. MG1655
5 reactions and 4 genes.
The model file names no subsystems; reactions are grouped by the subsystem or pathway that their identifiers have in BiGG, VMH, KEGG or MetaCyc, so a group may be only a fragment of its pathway.

- 10-Formyltetrahydrofolate + 5-Amino-1-(5-Phospho-D-ribosyl)imidazole-4-carboxamide ⇌ 5-Formamido-1-(5-phospho-D-ribosyl)imidazole-4-carboxamide + 5,6,7,8-Tetrahydrofolate in the cytosol. Phosphoribosylaminoimidazolecarboxamide formyltransferase (EC 2.1.2.3), encoded by purH.
- H2O + IMP C10H11N4O8P ⇌ 5-Formamido-1-(5-phospho-D-ribosyl)imidazole-4-carboxamide in the cytosol. IMP cyclohydrolase (EC 2.1.2.3, 3.5.4.10), encoded by purH.
- H2O + IMP C10H11N4O8P + NAD+ → H+ + NADH + Xanthosine 5'-phosphate in the cytosol. IMP dehydrogenase (EC 1.1.1.205), encoded by guaB.
- ATP C10H12N5O13P3 + L-Glutamine + H2O + Xanthosine 5'-phosphate → AMP C10H12N5O7P + L-Glutamate + GMP C10H12N5O8P + 2 H+ + Diphosphate in the cytosol. GMP synthase (EC 6.3.5.2), encoded by guaA.
- Orotidine 5'-phosphate + Diphosphate ⇌ Orotate C5H3N2O4 + 5-Phospho-alpha-D-ribose 1-diphosphate in the cytosol. Orotate phosphoribosyltransferase (EC 2.4.2.10), encoded by pyrE.

Genes: purH, guaA, guaB, pyrE